Path2Models BMID000000141609: Carotenoid biosynthesis
Organism: Rhizobium loti (strain MAFF303099)
3 reactions and 1 gene.
The model assigns no subsystems; reactions are grouped by the KEGG pathway of their KEGG reaction, so a group may be only a fragment of its pathway. Arrows are two-way because the pipeline did not curate directions.

- 2 Geranylgeranyl diphosphate <-> diphosphate(3-) + (1R,2R,3R)-prephytoene diphosphate in the intracellular. Geranylgeranyl-diphosphate:geranylgeranyl-diphosphate geranylgeranyltransferase (EC 2.5.1.32, 2.5.1.99), encoded by mll1068.
- diphosphate(3-) + 15-cis-phytoene <-> (1R,2R,3R)-prephytoene diphosphate in the intracellular. prephytoene diphosphate:geranylgeranyl-diphosphate geranylgeranyltransferase (EC 2.5.1.32), encoded by mll1068.
- diphosphate(3-) + all-trans-phytoene <-> (1R,2R,3R)-prephytoene diphosphate in the intracellular. prephytoene diphosphate:geranylgeranyl-diphosphate geranylgeranyltransferase (EC 2.5.1.32, 2.5.1.99), encoded by mll1068.